Exchange and demand reactions in an organism or community that the file does not name
Subsystem of SRR9275516.asm1 (Gibbons-Lab/2021_microbiome_course_data), a genome-scale metabolic model of an organism or community that the file does not name. It holds 244 reactions.

Boundary reactions, cytosol, leaves the system: 2-Octaprenyl-6-hydroxyphenol; P-Cresol; Aminoacetaldehyde; Lipoate (protein bound); (2R,4S)-2-methyl-2,3,3,4-tetrahydroxytetrahydrofuran.
Boundary reactions, extracellular space, both ways: (R)-Propane-1,2-diol; (S)-Propane-1,2-diol; 1,4-alpha-D-glucan; 2,5-diketo-D-gluconate; 2-Dehydro-D-gluconate; N 2 methyl 3 5 dinitrophenyl 4 methyl 3 5 dinitroaniline; 2 methylpropanoic acid; 2-Phosphoglycolate; 3,4-Dihydroxybenzoate; N N bis 3 5 dinitrotolyl amine; 3 AMP; 3 CMP; Guanosine 3 phosphate; 3 methylbutanoic acid; 3 UMP; 4-Aminobutanoate; 4-Amino-5-hydroxymethyl-2-methylpyrimidine; 4-Hydroxy-benzyl alcohol; 4-Hydroxybenzoate; Trans 4 Hydroxy L proline; 5-Dehydro-D-gluconate; 5'-deoxyribose; L-alanine-L-glutamate; L-Cysteate; 3 Hydroxy 4Z decenic acid; 3 hydroxyoctanoic acid; D-Arabitol; L Arabinitol; Acetoacetate; Acetaldehyde; N-Acetyl-D-glucosamine; N-Acetyl-D-mannosamine; N-Acetylneuraminate; R Acetoin; Acetamide; Adenine; 2-Oxoglutarate; Beta-Alanine; Ala L asp L; Ala L glu L; D-Alanine; L-Alanine; AMP; N-Acetyl-D-glucosamine(anhydrous)N-Acetylmuramic acid; L-Arabinose; Arbutin; L-Arginine; L-Ascorbate; L-Asparagine; L-Aspartate; Biotin; Benzoate; Calcium; L-Carnosine; Cellulose (n=4 repeating units); Cellobiose; Cys Gly; Choline; Choline sulfate; N,N'-diacetylchitobiose; Citrate; Chloride; CMP; CO2; Carbon monoxide; Coenzyme A; Co2+; Creatine cytosol; L-Carnitine; Copper; L-Cysteine; Deoxycytidine; Dextrin; Deoxyribose; 1-deoxy-D-xylulose; Enterochelin; Ethanolamine; Fe2+; Iron (Fe3+); Fe(III)dicitrate; Ferrypyoverdine P putida KT2440 specific; Fe-enterobactin; Folate; D-Fructose; L-fuculose; D-Glucose 1-phosphate; Sn-Glycero-3-phosphocholine; Sn-Glycero-3-phosphoethanolamine; Glycerophosphoglycerol; Sn-Glycero-3-phospho-1-inositol; Glycerophosphoserine; Beta D-Galactose; D-Galactose; Galactomannan(n=4 repeat units mannose, alpha-1,4 man); Galactomannan(n=6 repeat units mannose, alpha-1,4 man); Galactitol; D-Glucosamine; Glycolaldehyde; D-Glucose; Alpha D-glucose; D Gluconate; D-Gluconate; L-Glutamine; L-Glutamate; Beta-1,3/1,4-glucan (Barley, n=4, Glc beta1->3,4 Glc); Beta-1,3/1,4-glucan (Barley, n=6, Glc beta1->3,4 Glc); Glutarate; Gly asn L; Gly asp L; Glycine; Gly glu L; Gly pro L C7H12N2O3; D-Glyceraldehyde; Glycine betaine; Glycerol 2-phosphate; Glycerol 3-phosphate; Glycerol; Glycolate; GMP; Guanosine; Reduced glutathione; Guanine; Hydrogen; H2O; Hydrogen sulfide; H+; L-Histidine; Hydroquinone; Hexanoate (n-C6:0); Hypoxanthine; Isobutanol; L-Idonate; L-Isoleucine; Myo-Inositol; Iron bound extracellular staphyloferrin A; Iron bound extracellular staphyloferrin B; Potassium; Lactose; L-Leucine; Lipoate; Laminaribiose; L-Lysine; D-Malate; L-Malate; Maltose; Maltoheptaose; Maltohexaose; Maltotriose; Maltotetraose; D-Mannose.
Boundary reactions, extracellular space, both ways: Mannobiose (beta-1,4); Mannotriose (beta-1,4); Melibiose; Methanol; Met L ala L C8H16N2O3S; D-Methionine; L-Methionine; L methionine R oxide; L Methionine S oxide; L-methionine-R-sulfoxide; L-Methionine Sulfoxide; Magnesium; S-Methyl-L-methionine; Manganese; D-Mannitol 1-phosphate; D-Mannitol; Molybdate; Methanesulfonate; Ammonium; Nitrite; Nitrate; O2; Octadecenoate (n-C18:1); Ornithine; Oxalate; Phenylacetic acid; Phenylacetaldehyde; Phenethylamine; L-Phenylalanine; Protoheme; Phosphate; Propionate (n-C3:0); Propanoyl phosphate; Diphosphate; Phosphonate; L-Proline; Proline-histidine-glutamine tripeptide; O-Phospho-L-serine; Putrescine; Pyoverdine P putida specific; Alpha-D-Ribose 5-phosphate; Raffinose; Ribitol; D-Ribose; Riboflavin C17H20N4O6; L-Rhamnose; Sulfur; Salmochelin-S4; Salmochelin-S4-Fe-III; D-Sorbitol; Selenate; D-Serine; L-Serine; Serine-glutamine-glycine tripeptide; Shikimate; Selenite; Sulfite; Sulfate; Spermidine; Starch; Staphyloferrin A; Staphyloferrin B; Succinate; Sucrose; L-tartrate; Taurine; Tetrathionate; Thiamin; L-Threonine; L-Threonine O-3-phosphate; 2 4 6 Trinitrotoluene; Trehalose; L-Tryptophan; Thiosulfate; L-Tyrosine; Undecaprenyl diphosphate; Undecaprenyl phosphate; UMP; Uracil; Urate; Urea; Uridine; L-Valine; Xanthine; Xylotriose; D-Xylose; Xylan (4 backbone units, 1 glcur side chain); Xylobiose; Zinc.